Gordonibacter_pamelaeae_7_10_1_bT_DSM_19378 (opencobra/cobratoolbox): CoA synthesis
Organism: Gordonibacter pamelaeae
8 reactions and 7 genes.

- CoA + apoprotein -> H+ + acyl carrier protein + adenosine 3',5'-bismonophosphate(4-) in the cytosol. acyl-carrier protein synthase (EC 2.7.8.7), encoded by 657308.3.peg.1983.
- H+ + NADPH + 2-Dehydropantoate <-> NADP+ + (R)-Pantoate in the cytosol. 2 dehydropantoate 2 reductase, encoded by 657308.3.peg.1882.
- ATP + (R)-Pantothenate -> H+ + ADP + D-4'-Phosphopantothenate in the cytosol. pantothenate kinase (EC 2.7.1.33), encoded by 657308.3.peg.1130.
- ATP + L-cysteine + D-4'-Phosphopantothenate -> H+ + AMP + Diphosphate + N-((R)-4-Phosphopantothenoyl)-L-cysteine in the cytosol. phosphopantothenate-cysteine ligase (EC 6.3.2, 6.3.2.5), encoded by 657308.3.peg.28 and 657308.3.peg.29.
- H+ + N-((R)-4-Phosphopantothenoyl)-L-cysteine -> CO2 + Pantetheine 4'-phosphate in the cytosol. phosphopantothenoylcysteine decarboxylase (EC 4.1.1.36), encoded by (657308.3.peg.28 and 657308.3.peg.29) or (657308.3.peg.28 and 657308.3.peg.29).
- H+ + ATP + Pantetheine 4'-phosphate -> Diphosphate + Dephospho-CoA in the cytosol. Phosphopantetheine adenylyltransferase (EC 2.7.7.3), encoded by 657308.3.peg.194.
- ATP + Dephospho-CoA -> H+ + CoA + ADP in the cytosol. dephospho-CoA kinase (EC 2.7.1.24), encoded by 657308.3.peg.325.
- CTP + L-cysteine + D-4'-Phosphopantothenate -> H+ + Diphosphate + CMP + N-((R)-4-Phosphopantothenoyl)-L-cysteine in the cytosol. (R)-4-Phosphopantothenate:L-cysteine ligase EC:6.3.2.5, encoded by 657308.3.peg.28 and 657308.3.peg.29.